One subsystem of EMBL GEMs Gottschalkia acidurici 9a, a genome-scale metabolic model of Gottschalkia acidurici 9a: 4 reactions and 6 genes.
The model file names no subsystems; reactions are grouped by the subsystem or pathway that their identifiers have in BiGG, VMH, KEGG or MetaCyc, so a group may be only a fragment of its pathway.

- 2 Fe3+ [extracellular space] + Ubiquinol [cytosol] => 2 Fe2+ [extracellular space] + 2 H+ [extracellular space] + Ubiquinone [cytosol]. Quinon:iron(III) oxidoreductase, no gene assigned.
- 3 H+ [cytosol] + NADH [cytosol] + Ubiquinone [cytosol] => NAD+ [cytosol] + 2 H+ [extracellular space] + Ubiquinol [cytosol]. NADH dehydrogenase, encoded by WP_014969039.1 or WP_014969040.1 or WP_014969041.1.
- NADH + 2 Rubredoxin oxidized => H+ + NAD+ + 2 Rubredoxin reduced in the cytosol. Rubredoxin oxidoreductase, encoded by (WP_014968562.1 and WP_014968670.1) or (WP_014968670.1 and WP_081580395.1).
- 4 H+ + O2 + 4 Rubredoxin reduced => 2 H2O + 4 Rubredoxin oxidized in the cytosol. Rubredoxin oxygen reductase, no gene assigned.

Subsystem: Energy Metabolism